One subsystem of reduced_model_S38 (LewisLabUCSD/iCHO3K), a genome-scale metabolic model of an organism or community that the file does not name: 1298 reactions and 129 genes (part 3 of 7).

reaction | equation | compartment | EC | gene rule | PMID
RE3225 | H+ + malonyl coa c24h33n7o19p3s + 11-cis-eicosenoyl-coa => co2 + CoA + 3-oxo-13cis-docosenoyl-coa | cytosol | - | Elovl4 or LOC100763438 or Elovl5 or Elovl2 | -
RE3230 | H+ + NADPH + 3-oxo-13cis-docosenoyl-coa <=> NADP+ + 3(s)-hydroxy-13cis-docosenoyl-coa | cytosol | - | - | -
RE3231 | 3(s)-hydroxy-13cis-docosenoyl-coa <=> h2o + trans,cis-2,13-docosadienoyl-coa | cytosol | - | - | -
RE3232 | H+ + NADPH + trans,cis-2,13-docosadienoyl-coa <=> NADP+ + Docosenoyl-CoA | cytosol | - | - | -
Carnitine O-Palmitoyltransferase | l-carnitine + Docosenoyl-CoA <=> CoA + docosenoylcarnitine | cytosol | - | Cpt1a or Cpt1c or Cpt1b | -
RE3226 | H+ + Docosenoyl-CoA + malonyl coa c24h33n7o19p3s => co2 + CoA + 3-oxo-cis-15-tetracosaenoyl-coa | cytosol | - | Elovl4 or LOC100763438 or Elovl5 or Elovl2 | -
RE3234 | H+ + NADPH + 3-oxo-cis-15-tetracosaenoyl-coa <=> NADP+ + 3(s)-hydroxy-cis-15-tetracosaenoyl-coa | cytosol | - | - | -
RE3235 | 3(s)-hydroxy-cis-15-tetracosaenoyl-coa <=> h2o + trans,cis-2,15-tetracosadienoyl-coa | cytosol | - | - | -
RE3236 | H+ + NADPH + trans,cis-2,15-tetracosadienoyl-coa <=> NADP+ + nervonyl coenzyme a | cytosol | - | - | -
Very-Long-Chain 3-Oxoacyl Coenzyme A Synthase | H+ + nervonyl coenzyme a + malonyl coa c24h33n7o19p3s => co2 + CoA + 3-oxo-hexacosenoyl coenzyme a | cytosol | - | Elovl5 or Elovl1 or Elovl4 or Elovl3 or Elovl7 or LOC100763438 or Elovl2 | -
Very-Long-Chain 3-Oxoacyl Coenzyme A Reductase | H+ + NADPH + 3-oxo-hexacosenoyl coenzyme a => NADP+ + 3(s)-hydroxy-hexacosenoyl coenzyme a | cytosol | - | Hsd17b12 | -
Very-Long-Chain (3R)-3-Hydroxyacyl Coenzyme A Dehydratase | 3(s)-hydroxy-hexacosenoyl coenzyme a => h2o + trans,cis-2,17-hexacosadienoyl coenzyme a | cytosol | - | Hacd3 or Higd2a or Hacd1 or Hacd4 or Hacd2 | -
Very-Long-Chain Enoyl Coenzyme A Reductase | H+ + NADPH + trans,cis-2,17-hexacosadienoyl coenzyme a => NADP+ + 17z-hexacosenoyl coenzyme a | cytosol | - | Tecr or Tecrl | -
Long-Chain-Fatty-Acid Coenzyme A Ligase | atp c10h12n5o13p3 + CoA + 17z-hexacosenoic acid <=> amp c10h12n5o7p + diphosphate + 17z-hexacosenoyl coenzyme a | cytosol | - | Acsl4 or Acsbg1 or Acsl3 or Acsbg2 or Slc27a2 or Acsl1 or Acsl6 or Acsl5 | -
Palmitoyl Coenzyme A Hydrolase | h2o + 17z-hexacosenoyl coenzyme a => H+ + CoA + 17z-hexacosenoic acid | cytosol | - | LOC100753222 or LOC100753824 or Acot7 or Baat or LOC100756541 or Them5 or Them4 or LOC100772859 or LOC100773433 or LOC118238884 | -
carnitine O-palmitoyltransferase | l-carnitine + nervonyl coenzyme a <=> CoA + nervonyl carnitine; cis-15-tetracosenoyl carnitin 24:1 cis, | cytosol | - | Cpt1c or Cpt1b or Cpt1a | -
transport into the mitochondria (carnitine) | nervonyl carnitine; cis-15-tetracosenoyl carnitin 24:1 cis, [cytosol] => nervonyl carnitine; cis-15-tetracosenoyl carnitin 24:1 cis, [mitochondrion] | several | - | Slc25a20 | -
carnitine transferase | CoA + nervonyl carnitine; cis-15-tetracosenoyl carnitin 24:1 cis, => l-carnitine + nervonyl coa; (z)-tetracos-15-enoyl coa | mitochondrion | - | Cpt2 | -
acyl-coenzyme A thioesterase (n-C24:1CoA) | h2o + nervonyl coenzyme a => H+ + CoA + nervonic acid | cytosol | - | Acot7 or Acot11 or Acot13 or LOC100773433 | -
fatty-acid--CoA ligase | atp c10h12n5o13p3 + CoA + nervonic acid => amp c10h12n5o7p + diphosphate + nervonyl coenzyme a | cytosol | - | Slc27a1 or Slc27a2 or Slc27a3 or Slc27a4 or Slc27a5 or Slc27a6 | -
acyl-coenzyme A thioesterase (n-C22:1CoA) | h2o + Docosenoyl-CoA <=> H+ + CoA + 13z)-13-docosenoic acid | cytosol | - | Acot7 or Acot11 or Acot13 or LOC100773433 | -
fatty-acid--CoA ligase (n-C22:1) | atp c10h12n5o13p3 + CoA + 13z)-13-docosenoic acid => amp c10h12n5o7p + diphosphate + Docosenoyl-CoA | cytosol | - | Acsl4 or Acsbg1 or Acsl3 or Acsbg2 or Slc27a2 or Acsl1 or Acsl6 or Acsl5 | -
RE3238 | h2o + 11-cis-eicosenoyl-coa <=> H+ + CoA + 11-cis-eicosenoate | cytosol | - | - | -
Stearoyl Coenzyme A 9-Desaturase | H+ + o2 + NADPH + palmitoyl-coa (n-c16:0coa) => 2 h2o + NADP+ + 7z-hexadecenoyl coenzyme a | cytosol | - | LOC100750890 or Scd5 | -
Long-Chain-Fatty-Acid Coenzyme A Ligase | atp c10h12n5o13p3 + CoA + 7z-hexadecenoic acid <=> amp c10h12n5o7p + diphosphate + 7z-hexadecenoyl coenzyme a | cytosol | - | Acsl4 or Acsbg1 or Acsl3 or Acsbg2 or Slc27a2 or Acsl1 or Acsl6 or Acsl5 | -
Palmitoyl Coenzyme A Hydrolase | h2o + 7z-hexadecenoyl coenzyme a => H+ + CoA + 7z-hexadecenoic acid | cytosol | - | LOC100753222 or LOC100753824 or Acot7 or Baat or LOC100756541 or Them5 or Them4 or LOC100772859 or LOC100773433 or LOC118238884 | -
acyl-CoA dehydrogenase (n-9,C18:1) | FAD + 9-octadecenoyl-coa; cis-9-octadecenoyl-coa => FADH2 + (2E,9Z)-octadecadienoyl-CoA(4-) | mitochondrion | - | Acadl or Acadvl or Acad9 | -
acyl-CoA dehydrogenase (n-3,C18:3) | FAD => FADH2 | mitochondrion | - | Acadl or Acadvl or Acad9 | -
acyl-CoA oxidase (n-3,C20:4) | o2 + eicosatetranoyl-coa; (8z,11z,14z,17z)-eicosatetraenoyl-coa => hydrogen peroxide + eicosa-2e,8z,11z,14z,17z-pentaenoyl-coa | peroxisome | - | Acox1 | -
3-hydroxyacyl-CoA dehydratase (n-3,C20:4) | h2o + eicosa-2e,8z,11z,14z,17z-pentaenoyl-coa <=> 3(s)-hydroxy-all-cis-8,11,14,17-eicosatetraenoyl-coa | peroxisome | - | Hsd17b4 or Ehhadh | -
3-hydroxyacyl-CoA dehydrogenase (n-3,C20:4) | NAD+ + 3(s)-hydroxy-all-cis-8,11,14,17-eicosatetraenoyl-coa => H+ + NADH + 3-oxo-eicosa-8,11,14,17-all-cis-tetraenoyl-coa | peroxisome | - | Hsd17b4 or Ehhadh | -
acetyl-CoA C-acyltransferase (n-3,C20:4) | CoA + 3-oxo-eicosa-8,11,14,17-all-cis-tetraenoyl-coa => acetyl-coa + stearidonyl coenzyme a | peroxisome | - | LOC100754813 or LOC100753943 | -
peroxisomal acyl-CoA thioesterase (C18:4) | h2o + stearidonyl coenzyme a => H+ + CoA + stearidonic acid c18:4, n-3 | peroxisome | - | Them5 or LOC100773433 | -
fatty-acid--CoA ligase (n-C18:4) | CoA + atp c10h12n5o13p3 + stearidonic acid c18:4, n-3 => diphosphate + amp c10h12n5o7p + stearidonyl coenzyme a | peroxisome | - | Acsl1 or Acsl3 or Acsl4 or Acsl5 or Acsl6 or Acsbg1 or Acsbg2 or LOC100773414 | -
Beta Oxidation of Long Chain Fatty Acid | 5 h2o + o2 + 5 CoA + 5 NAD+ + stearidonyl coenzyme a => hydrogen peroxide + 5 H+ + 5 acetyl-coa + 5 NADH + octanoyl-coa (n-c8:0coa) | peroxisome | - | (Acox1 and Hsd17b4 and LOC100754813) or (LOC100754813 and Acox1 and Ehhadh) or (Acox1 and LOC100754813 and Ehhadh) or (Hsd17b4 and LOC100754813 and Acox1) | -
acyl-CoA oxidase (n-6,C24:4) | o2 + tetracosatetraenoyl coenzyme a => hydrogen peroxide + 2-trans-9,12,15,18-all-cis-tetracosapentaenoyl-coa | peroxisome | - | Acox1 | -
3-hydroxyacyl-CoA dehydratase (n-6,C24:4) | h2o + 2-trans-9,12,15,18-all-cis-tetracosapentaenoyl-coa <=> 3(s)-hydroxy-tetracosa-12,15,18,21-all-cis-tetraenoyl-coa | peroxisome | - | Hsd17b4 or Ehhadh | -
3-hydroxyacyl-CoA dehydrogenase (n-6,C24:4) | NAD+ + 3(s)-hydroxy-tetracosa-12,15,18,21-all-cis-tetraenoyl-coa => H+ + NADH + 3-oxo-tetracosa-9,12,15,18-all-cis-tetraenoyl-coa | peroxisome | - | Hsd17b4 or Ehhadh | -
acetyl-CoA C-acyltransferase (n-6,C24:4) | CoA + 3-oxo-tetracosa-9,12,15,18-all-cis-tetraenoyl-coa => acetyl-coa + adrenyl coenzyme a | peroxisome | - | LOC100754813 or LOC100753943 | -
acyl-CoA oxidase (n-6,C24:5) | o2 + tetracosapentaenoyl coenzyme a, n-6 => hydrogen peroxide + (6Z,9Z,12Z,15Z)-tetracosahexaenoyl-CoA | peroxisome | - | Acox1 | -
3-hydroxyacyl-CoA dehydratase (n-6,C24:5) | h2o + (6Z,9Z,12Z,15Z)-tetracosahexaenoyl-CoA <=> (S)-3-hydroxy-(6Z,9Z,12Z,15Z,18Z)-tetracosapentaenoyl-CoA | peroxisome | - | Hsd17b4 or Ehhadh | -
3-hydroxyacyl-CoA dehydrogenase (n-6,C24:5) | NAD+ + (S)-3-hydroxy-(6Z,9Z,12Z,15Z,18Z)-tetracosapentaenoyl-CoA => H+ + NADH + (6Z,9Z,12Z,15Z,18Z)-3-oxotetracosapentaenoyl-CoA(4-) | peroxisome | - | Hsd17b4 or Ehhadh | -
acetyl-CoA C-acyltransferase (n-6,C24:5) | CoA + (6Z,9Z,12Z,15Z,18Z)-3-oxotetracosapentaenoyl-CoA(4-) => acetyl-coa + docosa-4,7,10,13,16-pentaenoyl coenzyme a | peroxisome | - | LOC100754813 or LOC100753943 | -
acyl-CoA oxidase (n-3,C24:6) | o2 + tetracosahexaenoyl coenzyme a => hydrogen peroxide + coa molecule that has a modified version of the same 24-carbon fatty acid, with a hydroxyl group added at the third carbon position | peroxisome | - | Acox1 | -
3-hydroxyacyl-CoA dehydratase (n-3,C24:6) | h2o + coa molecule that has a modified version of the same 24-carbon fatty acid, with a hydroxyl group added at the third carbon position <=> (3s)-hydroxy-tetracosa-6,9,12,15,18,21-all-cis-hexaenoyl coenzyme a | peroxisome | - | Hsd17b4 or Ehhadh | -
3-hydroxyacyl-CoA dehydrogenase (n-3,C24:6) | NAD+ + (3s)-hydroxy-tetracosa-6,9,12,15,18,21-all-cis-hexaenoyl coenzyme a => H+ + NADH + 3-oxo-(6Z,9Z,12Z,15Z,18Z,21Z)-tetracosahexaenoyl-CoA | peroxisome | - | Hsd17b4 or Ehhadh | -
acetyl-CoA C-acyltransferase (n-3,C24:6) | CoA + 3-oxo-(6Z,9Z,12Z,15Z,18Z,21Z)-tetracosahexaenoyl-CoA => acetyl-coa + cervonyl coenzyme a | peroxisome | - | LOC100754813 or LOC100753943 | -
acyl-CoA oxidase (n-3,C22:6) | o2 + cervonyl coenzyme a => hydrogen peroxide + (2E,4Z,7Z,10Z,13Z,16Z,19Z)-docosaheptaenoyl-coenzyme A | peroxisome | - | Acox1 | -
3-hydroxyacyl-CoA dehydratase (n-3,C22:6) | h2o + (2E,4Z,7Z,10Z,13Z,16Z,19Z)-docosaheptaenoyl-coenzyme A <=> 3(s)-hydroxy-docosa-7,10,13,16-all-cis-tetraenoyl-coa | peroxisome | - | Hsd17b4 or Ehhadh | -
3-hydroxyacyl-CoA dehydrogenase (n-3,C22:6) | NAD+ + 3(s)-hydroxy-docosa-7,10,13,16-all-cis-tetraenoyl-coa => H+ + NADH + (7Z,10Z,13Z,16Z)-3-oxodocosatetraenoyl-CoA(4-) | peroxisome | - | Hsd17b4 or Ehhadh | -
acetyl-CoA C-acyltransferase (n-3,C22:6) | CoA + (7Z,10Z,13Z,16Z)-3-oxodocosatetraenoyl-CoA(4-) => acetyl-coa + timnodonyl coenzyme a | peroxisome | - | LOC100754813 or LOC100753943 | -
acyl-CoA oxidase (n-3,C20:5) | o2 + timnodonyl coenzyme a => hydrogen peroxide + (2Z,5Z,8Z,11Z,14Z,17Z)-eicosahexaenoyl-CoA | peroxisome | - | Acox1 | -
3-hydroxyacyl-CoA dehydratase (n-3,C20:5) | h2o + (2Z,5Z,8Z,11Z,14Z,17Z)-eicosahexaenoyl-CoA <=> (S)-3-hyroxy-(5Z,8Z,11Z,14Z,17Z)-eicosapentaenoyl-CoA | peroxisome | - | Hsd17b4 or Ehhadh | -
3-hydroxyacyl-CoA dehydrogenase (n-3,C20:5) | NAD+ + (S)-3-hyroxy-(5Z,8Z,11Z,14Z,17Z)-eicosapentaenoyl-CoA => H+ + NADH + 3-oxo-(5Z,8Z,11Z,14Z,17Z)-eicosapentaenoyl-CoA | peroxisome | - | Hsd17b4 or Ehhadh | -
acetyl-CoA C-acyltransferase (n-3,C20:5) | CoA + 3-oxo-(5Z,8Z,11Z,14Z,17Z)-eicosapentaenoyl-CoA => acetyl-coa + (3z,6z,9z,12z,15z)-octadecapentaenoyl-coa (c18:5 fatty acyl-coa, derived from c20:5) | peroxisome | - | LOC100754813 or LOC100753943 | -
Dodecenoyl-CoA isomerase (n-3,C18:5) | (2Z,6Z,9Z,12Z,15Z)-octadecapentenoyl-CoA <=> (3z,6z,9z,12z,15z)-octadecapentaenoyl-coa (c18:5 fatty acyl-coa, derived from c20:5) | peroxisome | - | Eci2 or Ehhadh | -
Beta oxidation of fatty acid | h2o + CoA + NAD+ + (3z,6z,9z,12z,15z)-octadecapentaenoyl-coa (c18:5 fatty acyl-coa, derived from c20:5) => H+ + acetyl-coa + NADH + (4Z,7Z,10Z,13Z)-hexadecatetraenoyl-CoA | peroxisome | - | Hsd17b4 or (Ehhadh and Scp2) or LOC100753943 or LOC100754813 | -
Beta Oxidation of Long Chain Fatty Acid | h2o + CoA + NAD+ + timnodonyl coenzyme a => H+ + acetyl-coa + NADH + stearidonyl coenzyme a | peroxisome | - | (Hsd17b4 or Ehhadh) and (Scp2 or LOC100753943 or LOC100754813) | -
acyl-CoA oxidase (n-C26:0) | o2 + hexacosanoyl coa n c260coa c47h82n7o17p3s => hydrogen peroxide + trans-2,3-dehydrohexacosanoyl-coa | peroxisome | - | Acox1 | -
3-hydroxyacyl-CoA dehydratase (n-C26:0) | h2o + trans-2,3-dehydrohexacosanoyl-coa <=> 3-hydroxyhexacosanoyl coa | peroxisome | - | Hsd17b4 or Ehhadh | -
acetyl-CoA C-acyltransferase (n-C26:0) | CoA + 3-hydroxyhexacosanoyl coa => acetyl-coa + Lignoceroyl coenzyme A | peroxisome | - | LOC100754813 or LOC100753943 | -
acyl-CoA oxidase (n-C24:0) | o2 + Lignoceroyl coenzyme A => hydrogen peroxide + (2e)-tetracosenoyl-coa | peroxisome | - | Acox1 | -
3-hydroxyacyl-CoA dehydratase (n-C24:0) | h2o + (2e)-tetracosenoyl-coa <=> 3-hydroxytetracosanoyl-coa | peroxisome | - | Hsd17b4 or Ehhadh | -
3-hydroxyacyl-CoA dehydrogenase (n-C24:0) | NAD+ + 3-hydroxytetracosanoyl-coa => H+ + NADH + 3-oxotetracosanoyl-coa | peroxisome | - | Hsd17b4 or Ehhadh | -
acetyl-CoA C-acyltransferase (n-C24:0) | CoA + 3-oxotetracosanoyl-coa => acetyl-coa + docosanoyl coenzyme a | peroxisome | - | LOC100754813 or LOC100753943 | -
acyl-CoA oxidase (n-C22:0) | o2 + docosanoyl coenzyme a => hydrogen peroxide + (2e)-docosenoyl coenzyme a | peroxisome | - | Acox1 | -
3-hydroxyacyl-CoA dehydratase (n-C22:0) | h2o + (2e)-docosenoyl coenzyme a <=> 3-hydroxydocosanoyl-coa (4-) | peroxisome | - | Hsd17b4 or Ehhadh | -
3-hydroxyacyl-CoA dehydrogenase (n-C22:0) | NAD+ + 3-hydroxydocosanoyl-coa (4-) => H+ + NADH + 3-oxodocosanoyl-coa(4-) | peroxisome | - | Hsd17b4 or Ehhadh | -
acetyl-CoA C-acyltransferase (n-C22:0) | CoA + 3-oxodocosanoyl-coa(4-) => acetyl-coa + arachidyl coenzyme a | peroxisome | - | LOC100754813 or LOC100753943 | -
acyl-CoA oxidase (n-C20:0) | o2 + arachidyl coenzyme a => hydrogen peroxide + trans-2-icosenoyl-CoA(4-) | peroxisome | - | Acox1 | -
3-hydroxyacyl-CoA dehydratase (n-C20:0) | h2o + trans-2-icosenoyl-CoA(4-) <=> 3-hydroxyeicosanoyl-coa (4-) | peroxisome | - | Hsd17b4 or Ehhadh | -
3-hydroxyacyl-CoA dehydrogenase (n-C20:0) | NAD+ + 3-hydroxyeicosanoyl-coa (4-) => H+ + NADH + 3-oxoicosanoyl-coa(4-) | peroxisome | - | Hsd17b4 or Ehhadh | -
acetyl-CoA C-acyltransferase (n-C20:0) | CoA + 3-oxoicosanoyl-coa(4-) => acetyl-coa + stearoyl-coa (n-c18:0coa) | peroxisome | - | LOC100754813 or LOC100753943 | -
acyl-CoA oxidase (n-C18:0) | o2 + stearoyl-coa (n-c18:0coa) => hydrogen peroxide + trans-octadec-2-enoyl-coa | peroxisome | - | Acox1 | -
peroxisomal acyl-CoA thioesterase (C18:12) | h2o + trans-octadec-2-enoyl-coa => H+ + CoA + elaidate | peroxisome | - | Them5 or LOC100773433 | -
fatty-acid--CoA ligase (n-C18:13) | CoA + atp c10h12n5o13p3 + elaidate => diphosphate + amp c10h12n5o7p + trans-octadec-2-enoyl-coa | peroxisome | - | Acsl1 or Acsl3 or Acsl4 or Acsl5 or Acsl6 or Acsbg1 or Acsbg2 or LOC100773414 | -
3-hydroxyacyl-CoA dehydratase (n-C18:0) | h2o + trans-octadec-2-enoyl-coa <=> 3-hydroxyoctadecanoyl-coa(4-) | peroxisome | - | Hsd17b4 or Ehhadh | -
3-hydroxyacyl-CoA dehydrogenase (n-C18:0) | NAD+ + 3-hydroxyoctadecanoyl-coa(4-) => H+ + NADH + 3-oxooctadecanoyl-coa(4-) | peroxisome | - | Hsd17b4 or Ehhadh | -
acetyl-CoA C-acyltransferase (n-C18:0) | CoA + 3-oxooctadecanoyl-coa(4-) => acetyl-coa + palmitoyl-coa (n-c16:0coa) | peroxisome | - | LOC100754813 or LOC100753943 | -
acyl-CoA oxidase (n-C16:0) | o2 + palmitoyl-coa (n-c16:0coa) => hydrogen peroxide + trans-hexadec-2-enoyl-coa | peroxisome | - | Acox1 | -
3-hydroxyacyl-CoA dehydratase (n-C16:0) | h2o + trans-hexadec-2-enoyl-coa <=> (s)-3-hydroxyhexadecanoyl-coa | peroxisome | - | Ehhadh | -
3-hydroxyacyl-CoA dehydrogenase (n-C16:0) | NAD+ + (s)-3-hydroxyhexadecanoyl-coa => H+ + NADH + 3-oxohexadecanoyl-coa | peroxisome | - | Hsd17b4 or Ehhadh | -
acetyl-CoA C-acyltransferase (n-C16:0) | CoA + 3-oxohexadecanoyl-coa => acetyl-coa + tetradecanoyl-coa (n-c14:0coa) | peroxisome | 2.3.1.155, 2.3.1.16, 2.3.1.9 | LOC100754813 or LOC100753943 | -
acyl-CoA oxidase (n-C14:0) | o2 + tetradecanoyl-coa (n-c14:0coa) => hydrogen peroxide + (2e)-tetradecenoyl coenzyme a | peroxisome | - | Acox3 or Acox1 | -
3-hydroxyacyl-CoA dehydratase (n-C14:0) | h2o + (2e)-tetradecenoyl coenzyme a <=> (s)-3-hydroxytetradecanoyl-coa | peroxisome | - | Hsd17b4 or Ehhadh | -
3-hydroxyacyl-CoA dehydrogenase (n-C14:0) | NAD+ + (s)-3-hydroxytetradecanoyl-coa => H+ + NADH + 3-oxotetradecanoyl-coa | peroxisome | - | Hsd17b4 or Ehhadh | -
acetyl-CoA C-acyltransferase (n-C14:0) | CoA + 3-oxotetradecanoyl-coa => acetyl-coa + dodecanoyl-coa (n-c12:0coa) | peroxisome | 2.3.1.16, 2.3.1.9 | LOC100754813 or LOC100753943 | -
acyl-CoA oxidase (n-C12:0) | o2 + dodecanoyl-coa (n-c12:0coa) => hydrogen peroxide + trans-dodec-2-enoyl-coa | peroxisome | - | Acox3 or Acox1 | -
peroxisomal acyl-CoA thioesterase (C14:0) | h2o + tetradecanoyl-coa (n-c14:0coa) => H+ + CoA + tetradecanoate (n-c14:0) | peroxisome | - | Them5 or LOC100773433 | -
fatty-acid--CoA ligase (n-C14:0) | CoA + atp c10h12n5o13p3 + tetradecanoate (n-c14:0) => diphosphate + amp c10h12n5o7p + tetradecanoyl-coa (n-c14:0coa) | peroxisome | - | Acsl3 | -
peroxisomal acyl-CoA thioesterase (C16:0) | h2o + palmitoyl-coa (n-c16:0coa) => H+ + CoA + hexadecanoate (n-c16:0) | peroxisome | 3.1.2.2, 3.1.2.22 | LOC100761464 or LOC100772859 or LOC100773723 or LOC100753522 or LOC100753222 or Ppt1 or Ppt2 | -
fatty-acid--CoA ligase (n-C16:0) | CoA + atp c10h12n5o13p3 + hexadecanoate (n-c16:0) => diphosphate + amp c10h12n5o7p + palmitoyl-coa (n-c16:0coa) | peroxisome | - | Acsl1 or Acsl3 or Acsbg1 or Acsl4 or Acsl6 or LOC100772169 or Acsbg2 or Acsl5 or LOC100773414 or Slc27a3 | -
peroxisomal acyl-CoA thioesterase (C18:0) | h2o + stearoyl-coa (n-c18:0coa) => H+ + CoA + octadecanoate (n-c18:0) | peroxisome | - | LOC100761464 or LOC100772859 or LOC100773723 or LOC100753522 or LOC100773433 or Baat | -
fatty-acid--CoA ligase (n-C18:0) | CoA + atp c10h12n5o13p3 + octadecanoate (n-c18:0) => diphosphate + amp c10h12n5o7p + stearoyl-coa (n-c18:0coa) | peroxisome | - | Acsl1 or Acsl3 or Acsl4 or Acsl5 or Acsl6 or Acsbg1 or Acsbg2 or LOC100773414 | -
peroxisomal acyl-CoA thioesterase (C20:0) | h2o + arachidyl coenzyme a => H+ + CoA + arachidate | peroxisome | - | LOC100761464 or LOC100772859 or LOC100773723 or LOC100753522 or Ppt1 or LOC100773433 | -
fatty-acid--CoA ligase (n-C20:0) | CoA + atp c10h12n5o13p3 + arachidate => diphosphate + amp c10h12n5o7p + arachidyl coenzyme a | peroxisome | - | Acsl1 or Acsl3 or Acsl4 or Acsl5 or Acsl6 or Acsbg2 or LOC100773414 | -
peroxisomal acyl-CoA thioesterase (C22:0) | h2o + docosanoyl coenzyme a => H+ + CoA + behenate, docosanoate | peroxisome | - | LOC100761464 or LOC100772859 or LOC100773723 or LOC100753522 or LOC100773433 or Baat | -
fatty-acid--CoA ligase (n-C22:0) | CoA + atp c10h12n5o13p3 + behenate, docosanoate => diphosphate + amp c10h12n5o7p + docosanoyl coenzyme a | peroxisome | - | Acsl1 or Acsl3 or Slc27a2 or Slc27a2 or Acsl4 or Acsl6 or LOC100772169 or Acsbg2 or Acsl5 or LOC100773414 | -
acyl-coenzyme A thioesterase (n-C18:1CoA) | h2o + 9-octadecenoyl-coa; cis-9-octadecenoyl-coa => H+ + CoA + octadecenoate (n-c18:1) | cytosol | - | Acot7 or Acot11 or Acot13 or Acot12 or Them4 | -
C181 fatty acid activation | atp c10h12n5o13p3 + CoA + octadecenoate (n-c18:1) => amp c10h12n5o7p + diphosphate + octadecenoyl-coa (n-c18:1coa) | cytosol | - | Acsl1 or Acsl3 or Acsbg1 or Acsl4 or Acsl6 or LOC100772169 or Acsbg2 or Acsl5 or LOC100773414 or Slc27a3 | -
mitochondrial acyl-CoA thioesterase (C18:1) | h2o + 9-octadecenoyl-coa; cis-9-octadecenoyl-coa => CoA + H+ + octadecenoate (n-c18:1); cis-9-octadecenoate | mitochondrion | - | Acot7 or Acot11 or Acot13 or Them4 or Them5 | -
Beta oxidation of fatty acid | c8:1fatty acyl-carnitine, derived from c18:4 [peroxisome] => c8:1fatty acyl-carnitine, derived from c18:4 [cytosol] | several | - | - | -
Beta oxidation of fatty acid | c8:1fatty acyl-carnitine, derived from c18:4 [cytosol] => c8:1fatty acyl-carnitine, derived from c18:4 [mitochondrion] | several | - | Slc25a20 | -
carnitine O-acetyltransferase, endolasmic reticulum | acetyl-coa + l-carnitine <=> CoA + o acetylcarnitine c9h17no4 | endoplasmic reticulum | 2.3.1.7 | Crat | -
carnitine O-aceyltransferase, mitochondrial | CoA + o acetylcarnitine c9h17no4 => acetyl-coa + l-carnitine | mitochondrion | 2.3.1.7 | Crat | -
Dodecenoyl-CoA isomerase (n-3,C12:3) | (2e,6z,9z)-dodecatrienoyl-coa <=> cis,cis,cis-3,6,9-dodecatrienoyl-coa | mitochondrion | - | Eci2 or Eci1 | -
2,6 dimethylheptanoyl crn transport | 2,6 dimethylheptanoyl carnitine [cytosol] => 2,6 dimethylheptanoyl carnitine [mitochondrion] | several | - | Slc25a20 | -
carnitine fatty-acyl transferase (2,6 dimethylheptanoly carnitine) | CoA + 2,6 dimethylheptanoyl carnitine => l-carnitine + 2,6 dimethylheptanoyl-coa | mitochondrion | - | Cpt2 | -
alpha-Methylacyl-CoA racemase (dimethyl-heptanoyl-CoA) | 2,6 dimethylheptanoyl-coa <=> 2(s),6-dimethyl-heptanoyl-coa | mitochondrion | - | LOC100758278 | -
acyl-CoA dehydrogenase (dimethyl-heptanoyl-CoA) | FAD + 2(s),6-dimethyl-heptanoyl-coa => FADH2 + 2,6-dimethyl-trans-2-heptenoyl coenzyme a | mitochondrion | - | Acadl or Acadvl or Acad9 | -
3-hydroxyacyl-CoA dehydratase (dimethyl-heptanoyl-CoA) | h2o + 2,6-dimethyl-trans-2-heptenoyl coenzyme a <=> 3(s)-hydroxy-2(s),6-dimethyl-heptanoyl-coa | mitochondrion | - | Hadha | -
3-hydroxyacyl-CoA dehydrogenase (dimethyl-heptanoyl-CoA) | NAD+ + 3(s)-hydroxy-2(s),6-dimethyl-heptanoyl-coa => H+ + NADH + 3-oxo-(2s)-methylisocapryloyl-coa | mitochondrion | - | Hadha | -
acetyl-CoA C-acyltransferase (dimethyl-heptanoyl-CoA) | CoA + 3-oxo-(2s)-methylisocapryloyl-coa => propanoyl-coa + 4-methyl-pentanoyl-coa | mitochondrion | - | Scp2 or Scp2d1 | -
acyl-CoA dehydrogenase (methyl-pentanoyl-CoA) | FAD + 4-methyl-pentanoyl-coa => FADH2 + 4-methyl-trans-2-pentenoyl coenzyme a | mitochondrion | - | Acadl or Acadvl or Acad9 | -
3-hydroxyacyl-CoA dehydratase (methyl-pentanoyl-CoA) | h2o + 4-methyl-trans-2-pentenoyl coenzyme a <=> 3(s)-hydroxy-4-methyl-pentanoyl-coa | mitochondrion | - | Hadha | -
3-hydroxyacyl-CoA dehydrogenase (methyl-pentanoyl-CoA) | NAD+ + 3(s)-hydroxy-4-methyl-pentanoyl-coa => H+ + NADH + 3-oxo-4-methyl-pentanoyl-coa | mitochondrion | - | Hadha | -
acetyl-CoA C-acyltransferase (methyl-pentanoyl-CoA) | CoA + 3-oxo-4-methyl-pentanoyl-coa => acetyl-coa + isobutyryl-coa | mitochondrion | - | Acaa2 or Hadhb | -
RE3186M | FAD + 4-methyl-pentanoyl coenzyme a <=> FADH2 + 4-methyl-trans-2-pentenoyl coenzyme a | mitochondrion | - | Acadm or Acadl or Acadsb or Acad11 | -
Enoyl Coenzyme A Hydratase | h2o + 4-methyl-trans-2-pentenoyl coenzyme a <=> 3(s)-hydroxy-4-methyl-pentanoyl coenzyme a | mitochondrion | - | Echs1 or Hadha or Ehhadh | -
3-Hydroxyacyl Coenzyme A Dehydrogenase | NAD+ + 3(s)-hydroxy-4-methyl-pentanoyl coenzyme a <=> H+ + NADH + 3-oxo-4-methyl-pentanoyl coenzyme a | mitochondrion | - | Hadha or Ehhadh or Hadh or Hsd17b10 or Hadhb | -
Acetyl Coenzyme A C-Acyltransferase | CoA + 3-oxo-(2s)-methylisocapryloyl coenzyme a <=> propanoyl-coa + 4-methyl-pentanoyl coenzyme a | mitochondrion | - | Scp2 | -
RE3185M | FAD + 2(s),6-dimethyl-heptanoyl coenzyme a <=> FADH2 + 2,6-dimethyl-trans-2-heptenoyl coenzyme a | mitochondrion | - | Acadm or Acadl or Acadsb or Acad11 | -
Enoyl Coenzyme A Hydratase | h2o + 2,6-dimethyl-trans-2-heptenoyl coenzyme a <=> 3(s)-hydroxy-2(s),6-dimethyl-heptanoyl coenzyme a | mitochondrion | - | Echs1 or Hadha or Ehhadh | -
3-Hydroxyacyl Coenzyme A Dehydrogenase | NAD+ + 3(s)-hydroxy-2(s),6-dimethyl-heptanoyl coenzyme a <=> H+ + NADH + 3-oxo-(2s)-methylisocapryloyl coenzyme a | mitochondrion | - | Hadha or Ehhadh or Hadh or Hsd17b10 or Hadhb | -
fatty-acid--CoA ligase (n-C18:12) | CoA + atp c10h12n5o13p3 + trans-vaccenate => diphosphate + amp c10h12n5o7p + cis-vaccenoyl CoA | peroxisome | - | Acsl1 or Acsl3 or Acsl4 or Acsl5 or Acsl6 or Acsbg1 or Acsbg2 or LOC100773414 | -
Acyl Coenzyme A Oxidase | o2 + cis-vaccenoyl CoA => hydrogen peroxide + (2E,9Z)-octadecadienoyl-CoA(4-) | peroxisome | - | Acox3 or Acox1 | -
fatty-acid--CoA ligase (n-C20:4) | CoA + atp c10h12n5o13p3 + arachidonic acid => diphosphate + amp c10h12n5o7p + c20:4-coa | peroxisome | - | Acsl1 or Acsl5 or Acsl6 | -
fatty-acid--CoA ligase (n-C20:5) | CoA + atp c10h12n5o13p3 + 5,8,11,14,17-eicosapentenoic acid => diphosphate + amp c10h12n5o7p + timnodonyl coenzyme a | peroxisome | - | Acsl1 or Acsl3 or Acsl4 or Acsl6 or Acsbg1 or Acsbg2 or LOC100773414 | -
fatty-acid--CoA ligase | atp c10h12n5o13p3 + CoA + phytanic acid => amp c10h12n5o7p + diphosphate + phytanoyl-coa(4-) | cytosol | 6.2.1.24 | Slc27a2 or Acsl1 | -
fatty-acid--CoA ligase (n-C22:6) | CoA + atp c10h12n5o13p3 + cervonic acid, c22:6 n-3 => diphosphate + amp c10h12n5o7p + cervonyl coenzyme a | peroxisome | - | Acsl3 or Acsl1 | -
fatty-acid--CoA ligase (butanoate), mitochondrial | CoA + atp c10h12n5o13p3 + butyrate (n-c4:0) => amp c10h12n5o7p + diphosphate + butanoyl-coa | mitochondrion | 6.2.1.2 | Acss3 or LOC100767739 or LOC100767354 or Acsm3 | -
Beta oxidation of long chain fatty acid (odd chain) | h2o + CoA + NAD+ + FAD + c13:0 fatty acyl-coa => acetyl-coa + H+ + NADH + FADH2 + c11:0 fatty acyl-coa | mitochondrion | - | (Acadl or Acadm) and (Echs1 or Hadh) and Hadha and (Acaa2 or Hadhb) | -
Beta oxidation of long chain fatty acid (odd chain) | h2o + CoA + NAD+ + FAD + c11:0 fatty acyl-coa => acetyl-coa + H+ + NADH + FADH2 + c9:0 fatty acyl-coa | mitochondrion | - | (Acadl or Acadm) and (Echs1 or Hadh or Hadha) and (Acaa2 or Hadhb) | -
Beta oxidation of long chain fatty acid (odd chain) | h2o + CoA + NAD+ + FAD + c9:0 fatty acyl-coa => acetyl-coa + H+ + NADH + FADH2 + c7:0 fatty acyl-coa | mitochondrion | - | Acadm and Echs1 and Hadh and Acaa2 | -
Beta oxidation of long chain fatty acid (odd chain) | h2o + CoA + NAD+ + FAD + c7:0 fatty acyl-coa => acetyl-coa + H+ + NADH + FADH2 + c5:0 fatty acyl-coa | mitochondrion | - | Acadm and Echs1 and Hadh and Acaa2 | -
Beta oxidation of long chain fatty acid (odd chain) | h2o + CoA + NAD+ + FAD + c5:0 fatty acyl-coa => acetyl-coa + H+ + NADH + FADH2 + propanoyl-coa | mitochondrion | - | (Acads or Acadm or Acadsb or Acadl) and Hadha and Hadhb | -
Fatty Acid Activation (C16Dc), Endoplasmatic Reticulum | CoA + atp c10h12n5o13p3 + hexadecanediocacid => amp c10h12n5o7p + diphosphate + hexadecanedioyl coenzyme a | endoplasmic reticulum | - | Acsl5 | -
Transport of Hexadecanedioyl Coa | hexadecanedioyl coenzyme a [endoplasmic reticulum] => hexadecanedioyl coenzyme a [peroxisome] | several | - | Dbi | -
Fatty Acid Beta Oxidation (C16Dc->C14Dc), Peroxisomal | h2o + o2 + CoA + NAD+ + hexadecanedioyl coenzyme a => hydrogen peroxide + H+ + acetyl-coa + NADH + tetradecanedioyl coenzyme a | peroxisome | - | Acox1 and Ehhadh and Hsd17b4 and LOC100754813 | -
Fatty Acid Beta Oxidation (C14Dc->C12Dc), Peroxisomal | h2o + o2 + CoA + NAD+ + tetradecanedioyl coenzyme a => hydrogen peroxide + H+ + acetyl-coa + NADH + dodecanedioyl coenzyme a | peroxisome | - | Acox1 and Ehhadh and Hsd17b4 and LOC100754813 | -
Fatty Acid Beta Oxidation (C12Dc->C10Dc), Peroxisomal | h2o + o2 + CoA + NAD+ + dodecanedioyl coenzyme a => hydrogen peroxide + H+ + acetyl-coa + NADH + sebacoyl coenzyme a | peroxisome | - | Acox1 and Ehhadh and Hsd17b4 and LOC100754813 | -
Fatty Acid Beta Oxidation (C10Dc->C8Dc) | h2o + o2 + CoA + NAD+ + sebacoyl coenzyme a => hydrogen peroxide + H+ + acetyl-coa + NADH + suberyl-coa; octadioyl-coa | peroxisome | - | Acox1 and Ehhadh and Hsd17b4 and LOC100754813 | -
Fatty Acid Beta Oxidation (C8Dc->C6Dc), Peroxisomal | h2o + o2 + CoA + NAD+ + suberyl-coa; octadioyl-coa => hydrogen peroxide + H+ + acetyl-coa + NADH + adipoyl-coa; 5-carboxypentanoyl-coa | peroxisome | - | Acox1 and Ehhadh and Hsd17b4 and LOC100754813 | -
Fatty Acid Beta Oxidation (C6Dc->C4Dc), Peroxisomal | h2o + o2 + CoA + NAD+ + adipoyl-coa; 5-carboxypentanoyl-coa => hydrogen peroxide + H+ + acetyl-coa + NADH + succinyl-coa | peroxisome | - | Acox1 and Ehhadh and Hsd17b4 and LOC100754813 | -
Beta oxidation of long chain fatty acid | h2o + o2 + CoA + NAD+ + tetracosapentaenoyl coenzyme a, n-3 => hydrogen peroxide + H+ + acetyl-coa + NADH + clupanodonyl coa | peroxisome | - | Acox1 and (Hsd17b4 or Ehhadh) and (Scp2 or LOC100753943 or LOC100754813) | -
acyl-CoA dehydrogenase (n-3,C22:5) | clupanodonyl coa + FAD => FADH2 + 2-trans-7,10,13,16,19-all-cis-docosahexaenoyl-coa | peroxisome | - | Acox1 | -
3-hydroxyacyl-CoA dehydratase (n-3,C22:5) | h2o + 2-trans-7,10,13,16,19-all-cis-docosahexaenoyl-coa <=> 3(s)-hydroxy-docosa-7,10,13,16,19-all-cis-pentaenoyl-coa | peroxisome | - | Hsd17b4 or Ehhadh | -
3-hydroxyacyl-CoA dehydrogenase (n-3,C22:5) | NAD+ + 3(s)-hydroxy-docosa-7,10,13,16,19-all-cis-pentaenoyl-coa => H+ + NADH + 3-oxo-docosa-7,10,13,16,19-all-cis-pentaenoyl-coa | peroxisome | - | Hsd17b4 or Ehhadh | -
acetyl-CoA C-acyltransferase (n-3,C22:5) | CoA + 3-oxo-docosa-7,10,13,16,19-all-cis-pentaenoyl-coa => acetyl-coa + timnodonyl coenzyme a | peroxisome | - | LOC100754813 or LOC100753943 | -
fatty acyl-CoA desaturase (n-C22:5CoA -> n-C22:6CoA) | o2 + H+ + NADH + clupanodonyl coa => 2 h2o + NAD+ + cervonyl coenzyme a | peroxisome | - | Fads2 or Fads3 | -
Fatty Acid Omega Oxidation (W-Ohc16->C16Dc) | h2o + 2 NAD+ + omega hydroxy hexadecanoate (n-c16:0) => 2 H+ + 2 NADH + hexadecanediocacid | cytosol | - | (Adh5 and LOC100757658) or Adh7 | -
formyl coa hydrolase | h2o + formyl-coa(4-) => H+ + formate + CoA | cytosol | 3.1.2.10 | - | -
Carboxylic Acid:Coa Ligase (AMP-Forming) | atp c10h12n5o13p3 + CoA + butyrate (n-c4:0) <=> amp c10h12n5o7p + diphosphate + butanoyl-coa | cytosol | - | Acsm3 or LOC100767739 or LOC100755162 | -
Prostaglandin-Endoperoxide Synthase | H+ + nadph(-4) + 2 o2 + 5,8,11,14,17-eicosapentenoic acid => h2o + nadp(-3) + pgh3 | nucleus | - | Ptgs2 or Ptgs1 or Tbcb | -
Carnitine O-Palmitoyltransferase | CoA + tridecanoylcarnitine <=> l-carnitine + tridecanoyl coenzyme a | cytosol | - | Cpt1a or Cpt1c or Cpt1b | -
carnitine O-palmitoyltransferase | adrenyl coenzyme a + l-carnitine <=> CoA + Docosa-4,7,10,13,16-pentaenoyl carnitine | cytosol | - | Cpt1c or Cpt1b or Cpt1a | -
transport into the mitochondria (carnitine) | Docosa-4,7,10,13,16-pentaenoyl carnitine [cytosol] => Docosa-4,7,10,13,16-pentaenoyl carnitine [mitochondrion] | several | - | Slc25a20 | -
carnitine transferase | CoA + Docosa-4,7,10,13,16-pentaenoyl carnitine => l-carnitine + adrenyl coenzyme a | mitochondrion | - | Cpt2 | -
acyl-CoA dehydrogenase (n-6,C22:4) | FAD + adrenyl coenzyme a => FADH2 + 2e,7z,10z,13z,16z-docosapentaenoyl-coa | mitochondrion | - | Acadvl | -
3-hydroxyacyl-CoA dehydratase (n-6,C22:4) | h2o + 2e,7z,10z,13z,16z-docosapentaenoyl-coa <=> 3(s)-hydroxy-cis-15-tetracosaenoyl-coa | mitochondrion | - | Hadha | -
3-hydroxyacyl-CoA dehydrogenase (n-6,C22:4) | NAD+ + 3(s)-hydroxy-cis-15-tetracosaenoyl-coa => H+ + NADH + 3-oxo-cis-15-tetracosaenoyl-coa | mitochondrion | - | Hadha | -
acetyl-CoA C-acyltransferase (n-6,C22:4) | CoA + 3-oxo-cis-15-tetracosaenoyl-coa => acetyl-coa + c20:4-coa | mitochondrion | - | Acaa2 or Hadhb | -
acyl-CoA dehydrogenase (n-6,C20:4) | FAD + c20:4-coa => FADH2 + 2-trans-cis,cis,cis,cis-4,8,11,14-eicosapentaenoyl-coa | mitochondrion | - | Acadvl | -
3-hydroxyacyl-CoA dehydratase (n-6,C20:4) | h2o + 2-trans-cis,cis,cis,cis-4,8,11,14-eicosapentaenoyl-coa <=> (S)-3-hyroxy-(5Z,8Z,11Z,14Z)-eicosatetraenoyl-CoA | mitochondrion | - | Hadha | -
3-hydroxyacyl-CoA dehydrogenase (n-6,C20:4) | NAD+ + (S)-3-hyroxy-(5Z,8Z,11Z,14Z)-eicosatetraenoyl-CoA => H+ + NADH + 3-oxo-(5Z,8Z,11Z,14Z)-eicosatetraenoyl-CoA | mitochondrion | - | Hadha | -
acetyl-CoA C-acyltransferase (n-6,C20:4) | CoA + 3-oxo-(5Z,8Z,11Z,14Z)-eicosatetraenoyl-CoA => acetyl-coa + (3Z,6Z,9Z,12Z)-octadecatetraenoyl-CoA | mitochondrion | - | Acaa2 or Hadhb | -
Dodecenoyl-CoA isomerase (n-3,C18:4) | (2Z,6Z,9Z,12Z)-octadecatetraenoyl-CoA <=> (3Z,6Z,9Z,12Z)-octadecatetraenoyl-CoA | mitochondrion | - | Eci2 or Eci1 | -
Beta oxidation of long chain fatty acid | h2o + CoA + NAD+ + (3Z,6Z,9Z,12Z)-octadecatetraenoyl-CoA => acetyl-coa + H+ + NADH + 4z,7z,10z-hexadecatrienoyl coenzyme a | mitochondrion | - | (Acadl or Acadvl) and Hadha and Hadhb | -
Beta Oxidation of Long Chain Fatty Acid | 9 h2o + 9 CoA + 9 NAD+ + 5 FAD + c20:4-coa => 10 acetyl-coa + 9 H+ + 9 NADH + 5 FADH2 | mitochondrion | - | Acads or Acads or Acadm or Acadm | -
Beta oxidation of long chain fatty acid | h2o + CoA + NAD+ + FAD + c20:4-coa => acetyl-coa + H+ + NADH + FADH2 + (3Z,6Z,9Z,12Z)-octadecatetraenoyl-CoA | mitochondrion | - | (Acadvl or Acadl) and Hadha and Hadhb | -
Acyl Coenzyme A Oxidase | o2 + c20:4-coa => hydrogen peroxide + 2-trans-cis,cis,cis,cis-4,8,11,14-eicosapentaenoyl coenzyme a | mitochondrion | - | Acox1 | -
2, 4-Dienoyl Coenzyme A Reductase (NADPH) | H+ + NADPH + 2-trans-cis,cis,cis,cis-4,8,11,14-eicosapentaenoyl coenzyme a => NADP+ + trans-3-cis-8,11,14-eicosatetraenoyl coenzyme a | mitochondrion | - | Decr1 or Decr2 | -
Dodecenoyl Coenzyme A Isomerase | trans-3-cis-8,11,14-eicosatetraenoyl coenzyme a => (2E,8Z,11Z,14Z)-icosatetraenoyl-CoA(4-) | mitochondrion | - | Ech1 or Eci1 or Eci2 | -
3-hydroxyacyl-CoA dehydratase (n-6,C20:3) | h2o + (2E,8Z,11Z,14Z)-icosatetraenoyl-CoA(4-) <=> 3(s)-hydroxy-dihomo-gama-linolenoyl coenzyme a | mitochondrion | - | Hadha | -
3-hydroxyacyl-CoA dehydrogenase (n-6,C20:3) | NAD+ + 3(s)-hydroxy-dihomo-gama-linolenoyl coenzyme a => H+ + NADH + 3-oxo-dihomo-gama-linolenoyl-coa | mitochondrion | - | Hadha | -
acetyl-CoA C-acyltransferase (n-6,C20:3) | CoA + 3-oxo-dihomo-gama-linolenoyl-coa => acetyl-coa + gamma-linolenoyl-coa | mitochondrion | - | Acaa2 or Hadhb | -
acyl-CoA dehydrogenase (n-6,C18:3) | FAD + gamma-linolenoyl-coa => FADH2 + (2Z,6Z,9Z,12Z)-octadecatetraenoyl-CoA | mitochondrion | - | Acadl or Acadvl or Acad9 | -
3-hydroxyacyl-CoA dehydratase (n-6,C18:3) | h2o + (2Z,6Z,9Z,12Z)-octadecatetraenoyl-CoA <=> (S)-3-hydroxy-(6Z,9Z,12Z,15Z)-ocatadecatetraenoyl-CoA | mitochondrion | - | Hadha | -
3-hydroxyacyl-CoA dehydratase (n-3,C18:4) | h2o + (2Z,6Z,9Z,12Z,15Z)-octadecapentenoyl-CoA <=> (S)-3-hydroxy-(6Z,9Z,12Z,15Z)-ocatadecatetraenoyl-CoA | mitochondrion | - | Hadha | -
3-hydroxyacyl-CoA dehydrogenase (n-6,C18:3) | NAD+ + (S)-3-hydroxy-(6Z,9Z,12Z,15Z)-ocatadecatetraenoyl-CoA => H+ + NADH + 3-oxo-(6Z,9Z,12Z,15Z)-ocatadecatetraenoyl-CoA | mitochondrion | - | Hadha | -
Fatty Acid Beta Oxidation (C18:4->C16:3), Mitochondrial | h2o + CoA + NAD+ + (2Z,6Z,9Z,12Z)-octadecatetraenoyl-CoA => acetyl-coa + H+ + NADH + 4,7,10-hexadecatrienoyl coenzyme a | mitochondrion | - | Hadha and Hadhb | -
Fatty Acid Beta Oxidation (C16:3->C16:4), Mitochondrial | FAD + 4,7,10-hexadecatrienoyl coenzyme a => FADH2 + (2Z,4Z,7Z,10Z)-hexadecatetraenoyl-CoA | mitochondrion | - | Acadvl or Acadl | -
Beta oxidation of long chain fatty acid | h2o + CoA + NAD+ + FAD + gamma-linolenoyl-coa => acetyl-coa + H+ + NADH + FADH2 + 4z,7z,10z-hexadecatrienoyl coenzyme a | mitochondrion | - | (Acadl or Acadvl) and Hadha and Hadhb | -

Subsystem: FATTY ACID METABOLISM